One subsystem of Sphingomonas_sp_MAG_01_testmultiplegenomes (TheMEMOLab/SalmonMicrobialGenomeAtlas_SMGA), a genome-scale metabolic model of an organism or community that the file does not name: 3 reactions and 2 genes.

reaction | equation | compartment | EC | gene rule | PMID
Propinol Adenylate:Coa Ligase (AMP-Forming) Ec:6.2.1.17 Ec:6.2.1.1 | Propinol adenylate + CoA <=> AMP + H+ + Propanoyl-CoA | cytosol | - | Sphingomonas_sp._MAG_01__testmultiplegenomes.RAST.CDS.1895 | -
Isocitrate:NADP+ Oxidoreductase (Decarboxylating) Ec:1.1.1.42 | Isocitrate + NADP+ <=> oxalatosuccinate(3-) + H+ + NADPH | cytosol | 1.1.1.42 | Sphingomonas_sp._MAG_01__testmultiplegenomes.RAST.CDS.3388 | -
Oxalosuccinate:NADP+ Oxidoreductase (Decarboxylating) Ec:1.1.1.42 | oxalatosuccinate(3-) + H+ => 2-Oxoglutarate + CO2 | cytosol | 1.1.1.42 | Sphingomonas_sp._MAG_01__testmultiplegenomes.RAST.CDS.3388 | -

Subsystem: Unassigned